Cardiolipin Biosynthesis CL(18:1(9Z)/16:0/22:5(7Z,10Z,13Z,16Z,19Z)/16:0) (SMP0094384, PW095405)

Organism: Rattus norvegicus
Category: Metabolic

Reactions:
1. NADH + Dihydroxyacetone phosphate + Hydrogen Ion => NAD + Glycerol 3-phosphate; enzyme: Glycerol-3-phosphate dehydrogenase [NAD(+)], cytoplasmic (Gpd1l)
2. Oleoyl-CoA + Glycerol 3-phosphate => Coenzyme A + LPA(18:1(9Z)/0:0); enzyme: Glycerol-3-phosphate acyltransferase 2, mitochondrial (Gpat2)
3. LPA(18:1(9Z)/0:0) + Palmityl-CoA => Coenzyme A + PA(18:1(9Z)/16:0); enzyme: 1-acylglycerol-3-phosphate O-acyltransferase 1
4. Transport: PA(18:1(9Z)/16:0) [Mitochondrial Outer Membrane] => PA(18:1(9Z)/16:0) [Mitochondrial Inner Membrane]
5. PA(18:1(9Z)/16:0) + Cytidine triphosphate => CDP-DG(18:1(9Z)/16:0) + Pyrophosphate; enzyme: Phosphatidate cytidylyltransferase (Cds2); EC 2.7.7.41
6. CDP-DG(18:1(9Z)/16:0) + Glycerol 3-phosphate => Cytidine monophosphate + PGP(18:1(9Z)/16:0); enzyme: CDP-diacylglycerol--glycerol-3-phosphate 3-phosphatidyltransferase (Pgs1); EC 2.7.8.5
7. PGP(18:1(9Z)/16:0) + Water => PG(18:1(9Z)/16:0) + Phosphate; enzyme: Phosphatidylglycerophosphatase and protein-tyrosine phosphatase 1 (Ptpmt1)
8. PG(18:1(9Z)/16:0) + CDP-DG(22:5(7Z,10Z,13Z,16Z,19Z)/16:0) => Cytidine monophosphate + CL(18:1(9Z)/16:0/22:5(7Z,10Z,13Z,16Z,19Z)/16:0); enzyme: Cardiolipin synthase (CMP-forming) (Crls1)

Linked pathways:
Glycolysis via Dihydroxyacetone phosphate

Proteins:
Phosphatidate cytidylyltransferase (Cds2, G3V8W2); Phosphatidylglycerophosphatase and protein-tyrosine phosphatase 1 (Ptpmt1, G3V7B6); CDP-diacylglycerol--glycerol-3-phosphate 3-phosphatidyltransferase (Pgs1, D4A5W8); Cardiolipin synthase (CMP-forming) (Crls1, Q5U2V5); Glycerol-3-phosphate dehydrogenase [NAD(+)] (Gpd1l, D3ZAP9); Glycerol-3-phosphate acyltransferase 2, mitochondrial (Gpat2, D3ZI76); 1-acylglycerol-3-phosphate O-acyltransferase 1

Metabolites:
CDP-DG(18:1(9Z)/16:0); CDP-DG(22:5(7Z,10Z,13Z,16Z,19Z)/16:0); CL(18:1(9Z)/16:0/22:5(7Z,10Z,13Z,16Z,19Z)/16:0); Coenzyme A; Cytidine monophosphate; Cytidine triphosphate; Dihydroxyacetone phosphate; Glycerol 3-phosphate; Hydrogen Ion; LPA(18:1(9Z)/0:0); NAD; NADH; Oleoyl-CoA; PA(18:1(9Z)/16:0); PG(18:1(9Z)/16:0); PGP(18:1(9Z)/16:0); Palmityl-CoA; Phosphate; Pyrophosphate; Water

Summary:
Cardiolipin (CL) is an important component of the inner mitochondrial membrane where it constitutes about 20% of the total lipid composition. It is essential for the optimal function of numerous enzymes that are involved in mitochondrial energy metabolism (Wikipedia). Cardiolipin biosynthesis occurs mainly in the mitochondria, but there also exists an alternative synthesis route for CDP-diacylglycerol that takes place in the endoplasmic reticulum. This second route may supplement this pathway. All membrane-localized enzymes are coloured dark green in the image. First, dihydroxyacetone phosphate (or glycerone phosphate) from glycolysis is used by the cytosolic enzyme glycerol-3-phosphate dehydrogenase [NAD(+)] to synthesize sn-glycerol 3-phosphate. Second, the mitochondrial outer membrane enzyme glycerol-3-phosphate acyltransferase esterifies an acyl-group to the sn-1 position of sn-glycerol 3-phosphate to form 1-acyl-sn-glycerol 3-phosphate (lysophosphatidic acid or LPA). Third, the enzyme 1-acyl-sn-glycerol-3-phosphate acyltransferase converts LPA into phosphatidic acid (PA or 1,2-diacyl-sn-glycerol 3-phosphate) by esterifying an acyl-group to the sn-2 position of the glycerol backbone. PA is then transferred to the inner mitochondrial membrane to continue cardiolipin synthesis. Fourth, magnesium-dependent phosphatidate cytidylyltransferase catalyzes the conversion of PA into CDP-diacylglycerol. Fifth, CDP-diacylglycerol--glycerol-3-phosphate 3-phosphatidyltransferase synthesizes phosphatidylglycerophosphate (PGP). Sixth, phosphatidylglycerophosphatase and protein-tyrosine phosphatase dephosphorylates PGP to form phosphatidylglycerol (PG). Last, cardiolipin synthase catalyzes the synthesis of cardiolipin by transferring a phosphatidyl group from a second CDP-diacylglycerol to PG. It requires a divalent metal cation cofactor.